ecoli_k12-draft (kshitijtandon/fisabio-gapseq-workshop): ethylene biosynthesis II (microbes)
Organism: an organism or community that the file does not name
7 reactions and 7 genes.

1. L-Glutamate 5-semialdehyde:NAD+ oxidoreductase, EC 1.2.1.88, 1.5.1.12
   H2O + NAD + L-Glutamate5-semialdehyde → 2 H+ + NADH + L-Glutamate  (cytosol)
   Genes: NP_414846.1 or NP_415534.1 or NP_415816.1 or NP_415933.1 or NP_415961.1 or NP_417147.1 or NP_418045.4

2. L-glutamate 5-semialdehyde dehydratase (spontaneous)
   L-Glutamate5-semialdehyde → H2O + H+ + 1-Pyrroline-5-carboxylate  (cytosol)

3. (S)-1-pyrroline-5-carboxylate:NAD+ oxidoreductase, EC 1.2.1.88, 1.5.1.12
   2 H2O + NAD + 1-Pyrroline-5-carboxylate → H+ + NADH + L-Glutamate  (cytosol)
   Genes: NP_414846.1 or NP_415534.1 or NP_415816.1 or NP_415933.1 or NP_415961.1 or NP_417147.1 or NP_418045.4

4. (S)-1-pyrroline-5-carboxylate:NADP+ oxidoreductase, EC 1.2.1.88, 1.5.1.12
   2 H2O + NADP + 1-Pyrroline-5-carboxylate → H+ + L-Glutamate + NADPH  (cytosol)
   Genes: NP_414846.1 or NP_415534.1 or NP_415816.1 or NP_415933.1 or NP_415961.1 or NP_417147.1 or NP_418045.4

5. L-1-Pyrroline-3-hydroxy-5-carboxylate:NAD+ oxidoreductase, EC 1.2.1.88, 1.5.1.12
   2 H2O + NAD + 3-Hydroxy-L-1-pyrroline-5-carboxylate ⇌ H+ + NADH + 4-Hydroxy-L-glutamate  (cytosol)
   Genes: NP_414846.1 or NP_415534.1 or NP_415816.1 or NP_415933.1 or NP_415961.1 or NP_417147.1 or NP_418045.4

6. L-1-Pyrroline-3-hydroxy-5-carboxylate:NADP+ oxidoreductase, EC 1.2.1.88, 1.5.1.12
   2 H2O + NADP + 3-Hydroxy-L-1-pyrroline-5-carboxylate ⇌ H+ + NADPH + 4-Hydroxy-L-glutamate  (cytosol)
   Genes: NP_414846.1 or NP_415534.1 or NP_415816.1 or NP_415933.1 or NP_415961.1 or NP_417147.1 or NP_418045.4

7. L-erythro-4-Hydroxyglutamate:NAD+ oxidoreductase, EC 1.5.5.2
   2 H+ + NADH + 4-Hydroxy-L-glutamate ⇌ H2O + NAD + L-4-Hydroxyglutamatesemialdehyde  (cytosol)
   Genes: NP_414846.1 or NP_415534.1 or NP_415816.1 or NP_415933.1 or NP_415961.1 or NP_417147.1 or NP_418045.4